phosphopantothenate biosynthesis I in Acinetobacter baylyi ADP1
Subsystem of Published model iAbaylyiV4, a genome-scale metabolic model of Acinetobacter baylyi ADP1. It holds 3 reactions and 3 genes.
The model file names no subsystems; reactions are grouped by the subsystem or pathway that their identifiers have in BiGG, VMH, KEGG or MetaCyc, so a group may be only a fragment of its pathway.

reaction | equation | compartment | EC | gene rule | PMID
2-dehydropantoate 2-reductase | l-pantoate + nadp ⇌ 2-dehydropantoate + nadph | cytosol | - | ilvC | -
3-methyl-2-oxobutanoate hydroxymethyltransferase | 2-keto-isovalerate + 5,10-methylene-thf + h2o → 2-dehydropantoate + thf | cytosol | - | panB | -
pantoate--beta-alanine ligase | atp + beta-alanine + l-pantoate ⇌ amp + pantothenate + pyrophosphate | cytosol | - | panC | -